One subsystem of GCF_000154205.1_ASM15420v1_genomic (zimmmermann-kogadeeva-group/GEMsembler), a genome-scale metabolic model of an organism or community that the file does not name: 3 reactions.

- H+ + H2O + Cytidine => NH3 + Uridine in the cytosol. Cytidine aminohydrolase (EC 3.5.4.5, 3.5.4.14), no gene assigned.
- H+ + H2O + Deoxycytidine => NH3 + Deoxyuridine in the cytosol. Deoxycytidine aminohydrolase (EC 3.5.4.5, 3.5.4.14), no gene assigned.
- H+ + H2O + 5'-Deoxy-5-fluorocytidine => NH3 + Doxifluridine in the cytosol. 5'-deoxy-5-fluorocytidine aminohydrolase (EC 3.5.4.5, 3.5.4.14), no gene assigned.

Subsystem: pyrimidine ribonucleosides degradation